One subsystem of Roseibacterium-elongatum (paromita98/RECONSTRUCTION-OF-GENOME-SCALE-METABOLIC-MODEL), a genome-scale metabolic model of Roseicyclus elongatus: 47 reactions and 1 gene.

reaction | equation | compartment | EC | gene rule | PMID
Butanoate:CoA ligase (AMP-forming) | ATP + CoA + Butyrate → PPi + H+ + AMP + Butyryl-CoA | cytosol | 6.2.1.3 | NZ_CP004372_1_176448_174988 | -
FACOAL140(ISO) | ATP + CoA + fa1 → PPi + AMP + fa1coa | cytosol | 6.2.1.3 | NZ_CP004372_1_176448_174988 | -
FACOAL150(anteiso) | ATP + CoA + fa4 → PPi + AMP + fa4coa | cytosol | 6.2.1.3 | NZ_CP004372_1_176448_174988 | -
FACOAL150(ISO) | ATP + CoA + fa3 → PPi + AMP + fa3coa | cytosol | 6.2.1.3 | NZ_CP004372_1_176448_174988 | -
FACOAL160(ISO) | ATP + CoA + fa6 → PPi + AMP + fa6coa | cytosol | 6.2.1.3 | NZ_CP004372_1_176448_174988 | -
FACOAL170(anteiso) | ATP + CoA + fa12 → PPi + AMP + fa12coa | cytosol | 6.2.1.3 | NZ_CP004372_1_176448_174988 | -
FACOAL170(ISO) | ATP + CoA + fa11 → PPi + AMP + fa11coa | cytosol | 6.2.1.3 | NZ_CP004372_1_176448_174988 | -
fatty-acid-CoA ligase (decanoate transport via vectoral Co-A coupling) | ATP [cytosol] + CoA [cytosol] + H+ [extracellular space] + Decanoate [extracellular space] → PPi [cytosol] + 2 H+ [cytosol] + AMP [cytosol] + Decanoyl-CoA [cytosol] | several | 6.2.1.3 | NZ_CP004372_1_176448_174988 | -
decanoyl-CoA hydrolase | H2O + Decanoyl-CoA → H+ + CoA + Decanoate | cytosol | 3.1.2.2 | - | -
fatty-acid--CoA ligase (decanoate), peroxisomal | ATP + CoA + Decanoate → PPi + H+ + AMP + Decanoyl-CoA | cytosol | 6.2.1.3 | NZ_CP004372_1_176448_174988 | -
fatty-acid-CoA ligase (dodecanoate transport via vectoral Co-A coupling) | ATP [cytosol] + CoA [cytosol] + H+ [extracellular space] + ddca [extracellular space] → PPi [cytosol] + 2 H+ [cytosol] + AMP [cytosol] + Lauroyl-CoA [cytosol] | several | 6.2.1.3 | NZ_CP004372_1_176448_174988 | -
lauroyl-CoA hydrolase | H2O + Lauroyl-CoA → H+ + CoA + ddca | cytosol | 3.1.2.2 | - | -
acyl-coenzyme A ligase | ATP + CoA + ddca → PPi + H+ + AMP + Lauroyl-CoA | cytosol | 6.2.1.3 | NZ_CP004372_1_176448_174988 | -
fatty-acid-CoA ligase (tetradecanoate transport via vectoral Co-A coupling) | ATP [cytosol] + CoA [cytosol] + H+ [extracellular space] + Myristic acid [extracellular space] → PPi [cytosol] + 2 H+ [cytosol] + AMP [cytosol] + Myristoyl-CoA [cytosol] | several | 6.2.1.3 | NZ_CP004372_1_176448_174988 | -
myristoyl-CoA hydrolase | H2O + Myristoyl-CoA → H+ + CoA + Myristic acid | cytosol | 3.1.2.2 | - | -
acyl-coenzyme A ligase | ATP + CoA + Myristic acid → PPi + H+ + AMP + Myristoyl-CoA | cytosol | 6.2.1.3 | NZ_CP004372_1_176448_174988 | -
fatty-acid-CoA ligase (tetradecenoate transport via vectoral Co-A coupling) | ATP [cytosol] + CoA [cytosol] + H+ [extracellular space] + tetradecenoate [extracellular space] → PPi [cytosol] + H+ [cytosol] + AMP [cytosol] + Tetradecenoyl-CoA [cytosol] | several | 6.2.1.3 | NZ_CP004372_1_176448_174988 | -
fatty-acid-CoA ligase (hexadecanoate transport via vectoral Co-A coupling) | ATP [cytosol] + CoA [cytosol] + H+ [extracellular space] + Palmitate [extracellular space] → PPi [cytosol] + 2 H+ [cytosol] + AMP [cytosol] + Palmitoyl-CoA [cytosol] | several | 6.2.1.3 | NZ_CP004372_1_176448_174988 | -
Palmitoyl-CoA hydrolase | H2O + Palmitoyl-CoA → H+ + CoA + Palmitate | cytosol | 3.1.2.2 | - | -
Palmitate:CoA ligase (AMP-forming) | ATP + CoA + Palmitate → PPi + H+ + AMP + Palmitoyl-CoA | cytosol | 6.2.1.3 | NZ_CP004372_1_176448_174988 | -
fatty-acid-CoA ligase (hexadecenoate transport via vectoral Co-A coupling) | ATP [cytosol] + CoA [cytosol] + H+ [extracellular space] + hexadecenoate [extracellular space] → PPi [cytosol] + H+ [cytosol] + AMP [cytosol] + Hexadecenoyl-CoA [cytosol] | several | 6.2.1.3 | NZ_CP004372_1_176448_174988 | -
fatty-acid-CoA ligase (octadecanoate transport via vectoral Co-A coupling) | ATP [cytosol] + CoA [cytosol] + H+ [extracellular space] + ocdca [extracellular space] → PPi [cytosol] + 2 H+ [cytosol] + AMP [cytosol] + strcoa [cytosol] | several | 6.2.1.3 | NZ_CP004372_1_176448_174988 | -
Stearoyl-CoA hydrolase | H2O + strcoa → H+ + CoA + ocdca | cytosol | 3.1.2.2 | - | -
acyl-coenzyme A ligase | ATP + CoA + ocdca → PPi + H+ + AMP + strcoa | cytosol | 6.2.1.3 | NZ_CP004372_1_176448_174988 | -
fatty-acid-CoA ligase (octadecenoate transport via vectoral Co-A coupling) | ATP [cytosol] + CoA [cytosol] + H+ [extracellular space] + octadecenoate [extracellular space] → PPi [cytosol] + H+ [cytosol] + AMP [cytosol] + Octadecenoyl-CoA [cytosol] | several | 6.2.1.3 | NZ_CP004372_1_176448_174988 | -
fatty-acid-CoA ligase (hexanoate transport via vectoral Co-A coupling) | ATP [cytosol] + CoA [cytosol] + H+ [extracellular space] + Hexanoate [extracellular space] → PPi [cytosol] + 2 H+ [cytosol] + AMP [cytosol] + Hexanoyl-CoA [cytosol] | several | 6.2.1.3 | NZ_CP004372_1_176448_174988 | -
fatty-acid-CoA ligase (octanoate transport via vectoral Co-A coupling) | ATP [cytosol] + CoA [cytosol] + H+ [extracellular space] + octanoate [extracellular space] → PPi [cytosol] + 2 H+ [cytosol] + AMP [cytosol] + Octanoyl-CoA [cytosol] | several | 6.2.1.3 | NZ_CP004372_1_176448_174988 | -
octanoyl-CoA ligase | ATP + CoA + octanoate → PPi + H+ + AMP + Octanoyl-CoA | cytosol | 6.2.1.3 | NZ_CP004372_1_176448_174988 | -
fatty-acid--CoA ligase (octadecynoate) | ATP + CoA + octadecynoate → PPi + AMP + Octadecynoyl-CoA | cytosol | 6.2.1.3 | NZ_CP004372_1_176448_174988 | -
fatty-acid--CoA ligase (Iso-C16:1) | ATP + CoA + Fatty acid (Iso-C16:1) ⇌ PPi + H+ + AMP + Iso-C16:1 CoA | cytosol | 6.2.1.3 | NZ_CP004372_1_176448_174988 | -
fatty-acid--CoA ligase (anteiso-C17:1) | ATP + CoA + Fatty acid (Anteiso-C17:1) ⇌ PPi + H+ + AMP + Anteiso-C17:1 CoA | cytosol | 6.2.1.3 | NZ_CP004372_1_176448_174988 | -
fatty-acid--CoA ligase (Iso-C17:1) | ATP + CoA + Fatty acid (Iso-C17:1) ⇌ PPi + H+ + AMP + Iso-C17:1 CoA | cytosol | 6.2.1.3 | NZ_CP004372_1_176448_174988 | -
fatty-acid--CoA ligase (Iso-C14:0) | ATP + CoA + fa1 → PPi + AMP + Iso-C14:0 CoA | cytosol | 6.2.1.3 | NZ_CP004372_1_176448_174988 | -
fatty-acid--CoA ligase (anteiso-C15:0) | ATP + CoA + fa4 → PPi + AMP + Anteiso-C15:0 CoA | cytosol | 6.2.1.3 | NZ_CP004372_1_176448_174988 | -
fatty-acid--CoA ligase (Iso-C15:0) | ATP + CoA + fa3 → PPi + AMP + Iso-C15:0 CoA | cytosol | 6.2.1.3 | NZ_CP004372_1_176448_174988 | -
fatty-acid--CoA ligase (Iso-C16:0) | ATP + CoA + fa6 → PPi + AMP + Iso-C16:0 CoA | cytosol | 6.2.1.3 | NZ_CP004372_1_176448_174988 | -
fatty-acid--CoA ligase (Iso-C17:0) | ATP + CoA + fa11 → PPi + AMP + Iso-C17:0 CoA | cytosol | 6.2.1.3 | NZ_CP004372_1_176448_174988 | -
Icosanoyl-CoA hydrolase | H2O + Icosanoyl-CoA → 2 H+ + CoA + Arachidic acid | cytosol | 3.1.2.2 | - | -
Oleoyl-CoA hydrolase | H2O + Oleoyl-CoA → H+ + CoA + Oleate | cytosol | 3.1.2.2 | - | -
acyl coa transferase (c18:1(c9)) | ATP + CoA + Oleate → PPi + H+ + AMP + cis-octadec-9-enoyl-coa | cytosol | 6.2.1.3 | NZ_CP004372_1_176448_174988 | -
Linoleoyl-CoA hydrolase | H2O + Linoleoyl-CoA → 2 H+ + CoA + Linoleate | cytosol | 3.1.2.2 | - | -
rxn11713 | H2O + alpha-Linolenoyl-CoA → 2 H+ + CoA + Linolenate | cytosol | 3.1.2.2 | - | -
rxn11714 | H2O + (5Z,8Z,11Z,14Z,17Z)-Icosapentaenoyl-CoA → 2 H+ + CoA + Eicosapentaenoic acid | cytosol | 3.1.2.2 | - | -
rxn11715 | H2O + (4Z,7Z,10Z,13Z,16Z,19Z)-Docosahexaenoyl-CoA → 2 H+ + CoA + Docosahexaenoic acid | cytosol | 3.1.2.2 | - | -
rxn11716 | H2O + gamma-Linolenoyl-CoA → 2 H+ + CoA + Gamolenic acid | cytosol | 3.1.2.2 | - | -
rxn11717 | H2O + 8,11,14-Icosatrienoyl-CoA → 2 H+ + CoA + 8,11,14-Icosatrienoate | cytosol | 3.1.2.2 | - | -
rxn11718 | H2O + Arachidonyl-CoA → 2 H+ + CoA + Arachidonate | cytosol | 3.1.2.2 | - | -

Subsystem: stearate biosynthesis I (animals and fungi)